One subsystem of Mada85 (Talon-Jost/SynCom), a genome-scale metabolic model of an organism or community that the file does not name: 25 reactions and 9 genes.

- (R)-3-Hydroxybutanoyl-[acyl-carrier protein] -> H2O + But-2-enoyl-[acyl-carrier protein] in the cytosol. (3R)-3-Hydroxybutanoyl-[acyl-carrier-protein] hydro-lyase (EC 4.2.1.59, 4.2.1.58, 4.2.1.60, 4.2.1.61), no gene assigned. KEGG R04428; MetaNetX MNXR94886.
- (R)-3-Hydroxyacyl-[acyl-carrier protein] <-> H2O + But-2-enoyl-[acyl-carrier protein] in the cytosol. 3-hydroxyacyl-[acyl-carrier-protein] dehydratase (n-C4:0) (EC 4.2.1.59, 4.2.1.58, 4.2.1.60, 4.2.1.61), no gene assigned.
- D-3-Hydroxyhexanoyl-[acp] <-> H2O + (2E)-Hexenoyl-[acp] in the cytosol. (3R)-3-Hydroxybutanoyl-[acyl-carrier-protein] hydro-lyase (EC 2.3.1.86), encoded by gnl_DSMZ_unitig_0_quiver_consensus_1211454_1209952 or gnl_DSMZ_unitig_0_quiver_consensus_1603439_1601883 or gnl_DSMZ_unitig_0_quiver_consensus_230616_232151 or gnl_DSMZ_unitig_0_quiver_consensus_2468407_2469864 or gnl_DSMZ_unitig_0_quiver_consensus_3286444_3284924 or gnl_DSMZ_unitig_0_quiver_consensus_3290006_3288423 or gnl_DSMZ_unitig_0_quiver_consensus_516676_518130 or gnl_DSMZ_unitig_0_quiver_consensus_912853_911351. KEGG R04954; MetaNetX MNXR94887.
- R-3-hydroxypalmitoyl-acyl-carrierprotein- <-> H2O + (2E)-Hexadecenoyl-[acp] in the cytosol. (3R)-3-Hydroxypalmitoyl-[acyl-carrier-protein] hydro-lyase (EC 2.3.1.86), encoded by gnl_DSMZ_unitig_0_quiver_consensus_1211454_1209952 or gnl_DSMZ_unitig_0_quiver_consensus_1603439_1601883 or gnl_DSMZ_unitig_0_quiver_consensus_230616_232151 or gnl_DSMZ_unitig_0_quiver_consensus_2468407_2469864 or gnl_DSMZ_unitig_0_quiver_consensus_3286444_3284924 or gnl_DSMZ_unitig_0_quiver_consensus_3290006_3288423 or gnl_DSMZ_unitig_0_quiver_consensus_516676_518130 or gnl_DSMZ_unitig_0_quiver_consensus_912853_911351. KEGG R04544; MetaNetX MNXR94881.
- (R)-3-Hydroxyoctanoyl-[acyl-carrier protein] -> H2O + (2E)-Octenoyl-[acp] in the cytosol. (3R)-3-Hydroxybutanoyl-[acyl-carrier-protein] hydro-lyase (EC 2.3.1.86), encoded by gnl_DSMZ_unitig_0_quiver_consensus_1211454_1209952 or gnl_DSMZ_unitig_0_quiver_consensus_1603439_1601883 or gnl_DSMZ_unitig_0_quiver_consensus_230616_232151 or gnl_DSMZ_unitig_0_quiver_consensus_2468407_2469864 or gnl_DSMZ_unitig_0_quiver_consensus_3286444_3284924 or gnl_DSMZ_unitig_0_quiver_consensus_3290006_3288423 or gnl_DSMZ_unitig_0_quiver_consensus_516676_518130 or gnl_DSMZ_unitig_0_quiver_consensus_912853_911351. KEGG R04537; MetaNetX MNXR94888.
- HMA <-> H2O + (2E)-Tetradecenoyl-[acp] in the cytosol. (3R)-3-Hydroxypalmitoyl-[acyl-carrier-protein] hydro-lyase (EC 2.3.1.86), encoded by gnl_DSMZ_unitig_0_quiver_consensus_1211454_1209952 or gnl_DSMZ_unitig_0_quiver_consensus_1603439_1601883 or gnl_DSMZ_unitig_0_quiver_consensus_230616_232151 or gnl_DSMZ_unitig_0_quiver_consensus_2468407_2469864 or gnl_DSMZ_unitig_0_quiver_consensus_3286444_3284924 or gnl_DSMZ_unitig_0_quiver_consensus_3290006_3288423 or gnl_DSMZ_unitig_0_quiver_consensus_516676_518130 or gnl_DSMZ_unitig_0_quiver_consensus_912853_911351. KEGG R04568; MetaNetX MNXR94879.
- NADP + R-3-hydroxypalmitoyl-acyl-carrierprotein- <-> H+ + NADPH + 3-oxohexadecanoyl-acp in the cytosol. (3R)-3-Hydroxypalmitoyl-[acyl-carrier-protein]:NADP+ oxidoreductase (EC 2.3.1.86), encoded by gnl_DSMZ_unitig_0_quiver_consensus_1211454_1209952 or gnl_DSMZ_unitig_0_quiver_consensus_1603439_1601883 or gnl_DSMZ_unitig_0_quiver_consensus_230616_232151 or gnl_DSMZ_unitig_0_quiver_consensus_2468407_2469864 or gnl_DSMZ_unitig_0_quiver_consensus_3286444_3284924 or gnl_DSMZ_unitig_0_quiver_consensus_3290006_3288423 or gnl_DSMZ_unitig_0_quiver_consensus_511825_511067 or gnl_DSMZ_unitig_0_quiver_consensus_516676_518130 or gnl_DSMZ_unitig_0_quiver_consensus_912853_911351. KEGG R04543; MetaNetX MNXR94946.
- NADP + D-3-Hydroxyhexanoyl-[acp] <-> H+ + NADPH + 3-Oxohexanoyl-[acp] in the cytosol. (3R)-3-Hydroxyhexanoyl-[acyl-carrier-protein]:NADP+ oxidoreductase (EC 2.3.1.86), encoded by gnl_DSMZ_unitig_0_quiver_consensus_1211454_1209952 or gnl_DSMZ_unitig_0_quiver_consensus_1603439_1601883 or gnl_DSMZ_unitig_0_quiver_consensus_230616_232151 or gnl_DSMZ_unitig_0_quiver_consensus_2468407_2469864 or gnl_DSMZ_unitig_0_quiver_consensus_3286444_3284924 or gnl_DSMZ_unitig_0_quiver_consensus_3290006_3288423 or gnl_DSMZ_unitig_0_quiver_consensus_511825_511067 or gnl_DSMZ_unitig_0_quiver_consensus_516676_518130 or gnl_DSMZ_unitig_0_quiver_consensus_912853_911351. KEGG R04953; MetaNetX MNXR94952.
- H+ + NADPH + 3-oxodecanoyl-acp -> NADP + (R)-3-Hydroxydecanoyl-[acyl-carrier protein] in the cytosol. (3R)-3-Hydroxydecanoyl-[acyl-carrier-protein]:NADP+ oxidoreductase (EC 2.3.1.86), encoded by gnl_DSMZ_unitig_0_quiver_consensus_1211454_1209952 or gnl_DSMZ_unitig_0_quiver_consensus_1603439_1601883 or gnl_DSMZ_unitig_0_quiver_consensus_230616_232151 or gnl_DSMZ_unitig_0_quiver_consensus_2468407_2469864 or gnl_DSMZ_unitig_0_quiver_consensus_3286444_3284924 or gnl_DSMZ_unitig_0_quiver_consensus_3290006_3288423 or gnl_DSMZ_unitig_0_quiver_consensus_511825_511067 or gnl_DSMZ_unitig_0_quiver_consensus_516676_518130 or gnl_DSMZ_unitig_0_quiver_consensus_912853_911351. KEGG R04534; MetaNetX MNXR94941.
- (R)-3-Hydroxydecanoyl-[acyl-carrier protein] <-> H2O + (2E)-Decenoyl-[acp] in the cytosol. (3R)-3-Hydroxybutanoyl-[acyl-carrier-protein] hydro-lyase (EC 2.3.1.86), encoded by gnl_DSMZ_unitig_0_quiver_consensus_1211454_1209952 or gnl_DSMZ_unitig_0_quiver_consensus_1603439_1601883 or gnl_DSMZ_unitig_0_quiver_consensus_230616_232151 or gnl_DSMZ_unitig_0_quiver_consensus_2468407_2469864 or gnl_DSMZ_unitig_0_quiver_consensus_3286444_3284924 or gnl_DSMZ_unitig_0_quiver_consensus_3290006_3288423 or gnl_DSMZ_unitig_0_quiver_consensus_516676_518130 or gnl_DSMZ_unitig_0_quiver_consensus_912853_911351. KEGG R04535; MetaNetX MNXR94876.
- NADP + (R)-3-Hydroxybutanoyl-[acyl-carrier protein] <-> H+ + NADPH + Acetoacetyl-ACP in the cytosol. (3R)-3-Hydroxybutanoyl-[acyl-carrier protein]:NADP+ oxidoreductase (EC 2.3.1.86), encoded by gnl_DSMZ_unitig_0_quiver_consensus_1211454_1209952 or gnl_DSMZ_unitig_0_quiver_consensus_1603439_1601883 or gnl_DSMZ_unitig_0_quiver_consensus_230616_232151 or gnl_DSMZ_unitig_0_quiver_consensus_2468407_2469864 or gnl_DSMZ_unitig_0_quiver_consensus_3286444_3284924 or gnl_DSMZ_unitig_0_quiver_consensus_3290006_3288423 or gnl_DSMZ_unitig_0_quiver_consensus_511825_511067 or gnl_DSMZ_unitig_0_quiver_consensus_516676_518130 or gnl_DSMZ_unitig_0_quiver_consensus_912853_911351. KEGG R04533; MetaNetX MNXR94951.
- NADP + D-3-Hydroxydodecanoyl-[acp] <-> H+ + NADPH + 3-oxododecanoyl-acp in the cytosol. (3R)-3-Hydroxydodecanoyl-[acyl-carrier-protein]:NADP+ oxidoreductase (EC 2.3.1.86), encoded by gnl_DSMZ_unitig_0_quiver_consensus_1211454_1209952 or gnl_DSMZ_unitig_0_quiver_consensus_1603439_1601883 or gnl_DSMZ_unitig_0_quiver_consensus_230616_232151 or gnl_DSMZ_unitig_0_quiver_consensus_2468407_2469864 or gnl_DSMZ_unitig_0_quiver_consensus_3286444_3284924 or gnl_DSMZ_unitig_0_quiver_consensus_3290006_3288423 or gnl_DSMZ_unitig_0_quiver_consensus_511825_511067 or gnl_DSMZ_unitig_0_quiver_consensus_516676_518130 or gnl_DSMZ_unitig_0_quiver_consensus_912853_911351. KEGG R04964; MetaNetX MNXR94942.
- NADP + (R)-3-Hydroxyoctanoyl-[acyl-carrier protein] <-> H+ + NADPH + 3-oxooctanoyl-acp in the cytosol. (3R)-3-Hydroxyoctanoyl-[acyl-carrier-protein]:NADP+ oxidoreductase (EC 2.3.1.86), encoded by gnl_DSMZ_unitig_0_quiver_consensus_1211454_1209952 or gnl_DSMZ_unitig_0_quiver_consensus_1603439_1601883 or gnl_DSMZ_unitig_0_quiver_consensus_230616_232151 or gnl_DSMZ_unitig_0_quiver_consensus_2468407_2469864 or gnl_DSMZ_unitig_0_quiver_consensus_3286444_3284924 or gnl_DSMZ_unitig_0_quiver_consensus_3290006_3288423 or gnl_DSMZ_unitig_0_quiver_consensus_511825_511067 or gnl_DSMZ_unitig_0_quiver_consensus_516676_518130 or gnl_DSMZ_unitig_0_quiver_consensus_912853_911351. KEGG R04536; MetaNetX MNXR94953.
- NADP + HMA <-> H+ + NADPH + 3-oxotetradecanoyl-acp in the cytosol. (3R)-3-Hydroxytetradecanoyl-[acyl-carrier-protein]:NADP+ oxidoreductase (EC 2.3.1.86), encoded by gnl_DSMZ_unitig_0_quiver_consensus_1211454_1209952 or gnl_DSMZ_unitig_0_quiver_consensus_1603439_1601883 or gnl_DSMZ_unitig_0_quiver_consensus_230616_232151 or gnl_DSMZ_unitig_0_quiver_consensus_2468407_2469864 or gnl_DSMZ_unitig_0_quiver_consensus_3286444_3284924 or gnl_DSMZ_unitig_0_quiver_consensus_3290006_3288423 or gnl_DSMZ_unitig_0_quiver_consensus_511825_511067 or gnl_DSMZ_unitig_0_quiver_consensus_516676_518130 or gnl_DSMZ_unitig_0_quiver_consensus_912853_911351. KEGG R04566; MetaNetX MNXR94944.
- R-3-hydroxypalmitoyl-acyl-carrierprotein- <-> H2O + 2-Hexadecenoyl-[acyl-carrier protein] in the cytosol. (3R)-3-Hydroxypalmitoyl-[acyl-carrier protein] hydro-lyase (EC 4.2.1.59, 4.2.1.58, 4.2.1.60, 4.2.1.61), no gene assigned.
- H+ + NADPH + 3-oxo-cis-dodec-5-enoyl-[acyl-carrier protein] <-> NADP + (R)-3-hydroxy-cis-dodec-5-enoyl-[acyl-carrier protein] in the cytosol. 3-oxoacyl-[acyl-carrier-protein] reductase (n-C12:1) (EC 1.1.1.100), encoded by gnl_DSMZ_unitig_0_quiver_consensus_511825_511067.
- (R)-3-hydroxy-cis-dodec-5-enoyl-[acyl-carrier protein] -> H2O + trans-3-cis-5-dodecenoyl-[acyl-carrier protein] in the cytosol. 3-hydroxyacyl-[acyl-carrier-protein] dehydratase (n-C12:1) (EC 4.2.1.59, 4.2.1.58, 4.2.1.60, 4.2.1.61), no gene assigned.
- H+ + NADPH + 3-oxo-cis-myristol-7-eoyl-[acyl-carrier protein] <-> NADP + (R)-3-hydroxy-cis-myristol-7-eoyl-[acyl-carrier protein] in the cytosol. 3-oxoacyl-[acyl-carrier-protein] reductase (n-C14:1) (EC 1.1.1.100), encoded by gnl_DSMZ_unitig_0_quiver_consensus_511825_511067.
- (R)-3-hydroxy-cis-myristol-7-eoyl-[acyl-carrier protein] -> H2O + trans-3-cis-7-myristoleoyl-[acyl-carrier protein] in the cytosol. 3-hydroxyacyl-[acyl-carrier-protein] dehydratase (n-C14:1) (EC 4.2.1.59, 4.2.1.58, 4.2.1.60, 4.2.1.61), no gene assigned.
- H+ + NADPH + 3-oxo-cis-palm-9-eoyl-[acyl-carrier protein] <-> NADP + (R)-3-hydroxy-cis-palm-9-eoyl-[acyl-carrier protein] in the cytosol. 3-oxoacyl-[acyl-carrier-protein] reductase (n-C16:1) (EC 1.1.1.100), encoded by gnl_DSMZ_unitig_0_quiver_consensus_511825_511067.
- (R)-3-hydroxy-cis-palm-9-eoyl-[acyl-carrier protein] -> H2O + trans-3-cis-9-palmitoleoyl-[acyl-carrier protein] in the cytosol. 3-hydroxyacyl-[acyl-carrier-protein] dehydratase (n-C16:1) (EC 4.2.1.59, 4.2.1.58, 4.2.1.60, 4.2.1.61), no gene assigned.
- H+ + NADPH + 3-Oxooctadecanoyl-[acyl-carrier protein] <-> NADP + R-3-Hydroxyoctadecanoyl-acyl-carrierprotein- in the cytosol. 3-oxoacyl-[acyl-carrier-protein] reductase (n-C18:0) (EC 1.1.1.100), encoded by gnl_DSMZ_unitig_0_quiver_consensus_511825_511067.
- R-3-Hydroxyoctadecanoyl-acyl-carrierprotein- -> H2O + trans-octadec-2-enoyl-[acyl-carrier protein] in the cytosol. 3-hydroxyacyl-[acyl-carrier-protein] dehydratase (n-C18:0) (EC 4.2.1.59, 4.2.1.58, 4.2.1.60, 4.2.1.61), no gene assigned. KEGG R07764; MetaNetX MNXR94883.
- H+ + NADPH + 3-oxo-cis-vacc-11-enoyl-[acyl-carrier protein] <-> NADP + (R)-3-hydroxy-cis-vacc-11-enoyl-[acyl-carrier protein] in the cytosol. 3-oxoacyl-[acyl-carrier-protein] reductase (n-C18:1) (EC 1.1.1.100), encoded by gnl_DSMZ_unitig_0_quiver_consensus_511825_511067.
- (R)-3-hydroxy-cis-vacc-11-enoyl-[acyl-carrier protein] -> H2O + trans-3-cis-11-vacceoyl-[acyl-carrier protein] in the cytosol. 3-hydroxyacyl-[acyl-carrier-protein] dehydratase (n-C18:1) (EC 4.2.1.59, 4.2.1.58, 4.2.1.60, 4.2.1.61), no gene assigned.

Subsystem: PWY-8427